One subsystem of 469616.30 (emmamglass/Bacterial_Pathogens_GENRE_Database), a genome-scale metabolic model of Fusobacterium mortiferum ATCC 9817: 16 reactions and 14 genes.
The model file names no subsystems; reactions are grouped by the subsystem or pathway that their identifiers have in BiGG, VMH, KEGG or MetaCyc, so a group may be only a fragment of its pathway.
Identifiers like fmo:C4N19_12810 are KEGG genes, often of other species, which seem to stand in for this genome's matching genes.

- ps_BS + H+ ⇌ Phosphatidylethanolamine + CO2 in the cytosol. Phsophatidyl-L-serine carboxy-lyase (EC 4.1.1.65), encoded by fmo:C4N19_12810 or lwl:FHG68_12300 or lbl:LBL_1850 or lbi:LEPBI_I2554 or lmay:DPV73_12325.
- H2O + Phosphatidylethanolamine ⇌ H+ + Aminoethanol + 1,2-diacyl-sn-glycerol 3-phosphate in the cytosol. Phosphatidylethanolamine phosphatidohydrolase (EC 3.1.4.4), encoded by fsi:Flexsi_0525.
- CTP + 1,2-diacyl-sn-glycerol 3-phosphate ⇌ PPi + CDP-diacylglycerol in the cytosol. CTP:phosphatidate cytidyltransferase (EC 2.7.7.41), encoded by fmo:C4N19_01875.
- CDP-diacylglycerol + Glycerol-3-phosphate ⇌ CMP + H+ + Phosphatidylglycerophosphate in the cytosol. CDPdiacylglycerol:sn-glycerol-3-phosphate 3-phosphatidyltransferase (EC 2.7.8.5), encoded by fmo:C4N19_07825.
- Phosphatidylglycerophosphate + H2O ⇌ Phosphate + Phosphatidylglycerol in the cytosol. Phosphatidylglycerophosphate phosphohydrolase (EC 3.1.3.27), encoded by fmo:C4N19_00475.
- 2 Phosphatidylglycerol ⇌ Cardiolipin + Glycerol in the cytosol. cardiolipin synthase (EC 2.7.8.-), encoded by fmo:C4N19_09385.
- Lecithin + H2O ⇌ H+ + Choline + 1,2-diacyl-sn-glycerol 3-phosphate in the cytosol. Phosphatidylcholine phosphatidohydrolase (EC 3.1.4.4), encoded by fsi:Flexsi_0525.
- L-1-Lysophosphatidylethanolamine + H2O ⇌ Carboxylic acid + H+ + Glycerophosphoethanolamine in the cytosol. L-2-Lysophosphatidylethanolamine aldehydohydrolase (EC 3.1.1.5), encoded by aym:YM304_37040.
- L-2-Lysophosphatidylethanolamine + H2O ⇌ Carboxylic acid + H+ + Glycerophosphoethanolamine in the cytosol. 1-Acyl-sn-glycero-3-phosphoethanolamine aldehydohydrolase (EC 3.1.1.5), encoded by aym:YM304_37040.
- 2-Lysolecithin + H2O ⇌ Carboxylic acid + H+ + Glycerophosphocholine in the cytosol. 2-Lysophosphatidylcholine Acylhydrolase (EC 3.1.1.5), encoded by aym:YM304_37040.
- Glycerophosphocholine + H2O → Choline + H+ + Glycerol-3-phosphate in the cytosol. Sn-Glycero-3-Phosphocholine Glycerophosphohydrolase (EC 3.1.4.2, 3.1.4.46), encoded by fmo:C4N19_00870.
- NAD + Glycerol-3-phosphate ⇌ NADH + H+ + Glycerone-phosphate in the cytosol. 1.1.1.8-RXN (EC 1.1.1.94), encoded by fmo:C4N19_07855.
- NADP + Glycerol-3-phosphate ⇌ NADPH + H+ + Glycerone-phosphate in the cytosol. Glycerol-3-Phosphate Dehydrogenase (Nad(P)+)-(Nadp) (EC 1.1.1.94), encoded by fmo:C4N19_07855.
- FAD + Glycerol-3-phosphate ⇌ Glycerone-phosphate + FADH2 in the cytosol. RXN-6841 (EC 1.1.5.3, 1.1.99.5), encoded by fmo:C4N19_00835.
- 3-Lysolecithin + H2O ⇌ Fatty acid + H+ + Glycerophosphocholine in the cytosol. 2-Acyl-sn-glycero-3-phosphocholine acylhydrolase (EC 3.1.1.5), encoded by aym:YM304_37040.
- Glycerophosphoethanolamine + H2O → Aminoethanol + H+ + Glycerol-3-phosphate in the cytosol. Glycerophosphodiester phosphodiesterase (Glycerophosphoethanolamine) (EC 3.1.4.2, 3.1.4.46), encoded by fmo:C4N19_00870.

Genes: fmo:C4N19_00475, fmo:C4N19_12810, lwl:FHG68_12300, lbl:LBL_1850, lbi:LEPBI_I2554, lmay:DPV73_12325, fmo:C4N19_07825, fmo:C4N19_01875, fmo:C4N19_07855, fmo:C4N19_00870, fmo:C4N19_00835, fmo:C4N19_09385, aym:YM304_37040, fsi:Flexsi_0525

Subsystem: Glycerophospholipid metabolism